A KEGG organism pathway
Organism: Hirschia baltica (Prokaryotes > Bacteria > Alphaproteobacteria > Hirschia)
Genes are placed on KEGG's reference pathway by orthology. The organism may not use every step.

Reaction sequence 1
Step 1: Acetyl-[acyl-carrier protein] + Malonyl-[acyl-carrier protein] => Acetoacetyl-[acp]. Acetyl-[acyl-carrier protein] + Malonyl-[acyl-carrier protein] <=> Acetoacetyl-[acp] + CO2 + Acyl-carrier protein (R04355, EC 2.3.1.179, 2.3.1.41). Catalysed by 3-oxoacyl-[acyl-carrier-protein] synthase I: Hbal_1299, Hbal_2898, Hbal_3056; 3-oxoacyl-[acyl-carrier-protein] synthase II: Hbal_1302, Hbal_1937.
Step 2: Acetoacetyl-[acp] => (3R)-3-Hydroxybutanoyl-[acyl-carrier protein]. (3R)-3-Hydroxybutanoyl-[acyl-carrier protein] + NADP+ <=> Acetoacetyl-[acp] + NADPH + H+ (R04533, EC 1.1.1.100). Catalysed by 3-oxoacyl-[acyl-carrier protein] reductase: Hbal_1301, Hbal_1939, Hbal_2769.
Step 3: (3R)-3-Hydroxybutanoyl-[acyl-carrier protein] => But-2-enoyl-[acyl-carrier protein]. (3R)-3-Hydroxybutanoyl-[acyl-carrier protein] <=> But-2-enoyl-[acyl-carrier protein] + H2O (R04428, EC 4.2.1.59). Catalysed by 3-hydroxyacyl-[acyl-carrier protein] dehydratase / trans-2-decenoyl-[acyl-carrier protein] isomerase: Hbal_3055.
Step 4: But-2-enoyl-[acyl-carrier protein] => Butyryl-[acp]. Butyryl-[acp] + NAD+ <=> But-2-enoyl-[acyl-carrier protein] + NADH + H+ (R04429, EC 1.3.1.9). Catalysed by enoyl-[acyl-carrier protein] reductase I: Hbal_3076. Alternatively: Butyryl-[acp] + NADP+ <=> But-2-enoyl-[acyl-carrier protein] + NADPH + H+ (R04430, EC 1.3.1.10). Catalysed by enoyl-[acyl-carrier protein] reductase I: Hbal_3076.
Step 5: Butyryl-[acp] + Malonyl-[acyl-carrier protein] => 3-Oxohexanoyl-[acp]. Butyryl-[acp] + Malonyl-[acyl-carrier protein] <=> 3-Oxohexanoyl-[acp] + CO2 + Acyl-carrier protein (R04952, EC 2.3.1.179, 2.3.1.41). Catalysed by 3-oxoacyl-[acyl-carrier-protein] synthase I: Hbal_1299, Hbal_2898, Hbal_3056; 3-oxoacyl-[acyl-carrier-protein] synthase II: Hbal_1302, Hbal_1937.
Step 6: 3-Oxohexanoyl-[acp] => (3R)-3-Hydroxyhexanoyl-[acyl-carrier protein]. (3R)-3-Hydroxyhexanoyl-[acyl-carrier protein] + NADP+ <=> 3-Oxohexanoyl-[acp] + NADPH + H+ (R04953, EC 1.1.1.100). Catalysed by 3-oxoacyl-[acyl-carrier protein] reductase: Hbal_1301, Hbal_1939, Hbal_2769.
Step 7: (3R)-3-Hydroxyhexanoyl-[acyl-carrier protein] => trans-Hex-2-enoyl-[acp]. (3R)-3-Hydroxyhexanoyl-[acyl-carrier protein] <=> trans-Hex-2-enoyl-[acp] + H2O (R04954, EC 4.2.1.59). Catalysed by 3-hydroxyacyl-[acyl-carrier protein] dehydratase / trans-2-decenoyl-[acyl-carrier protein] isomerase: Hbal_3055.
Step 8: trans-Hex-2-enoyl-[acp] => Hexanoyl-[acp]. Hexanoyl-[acp] + NAD+ <=> trans-Hex-2-enoyl-[acp] + NADH + H+ (R04955, EC 1.3.1.9). Catalysed by enoyl-[acyl-carrier protein] reductase I: Hbal_3076. Alternatively: Hexanoyl-[acp] + NADP+ <=> trans-Hex-2-enoyl-[acp] + NADPH + H+ (R04956, EC 1.3.1.10). Catalysed by enoyl-[acyl-carrier protein] reductase I: Hbal_3076.
Step 9: Hexanoyl-[acp] + Malonyl-[acyl-carrier protein] => 3-Oxooctanoyl-[acp]. Hexanoyl-[acp] + Malonyl-[acyl-carrier protein] <=> 3-Oxooctanoyl-[acp] + CO2 + Acyl-carrier protein (R04957, EC 2.3.1.179, 2.3.1.41). Catalysed by 3-oxoacyl-[acyl-carrier-protein] synthase I: Hbal_1299, Hbal_2898, Hbal_3056; 3-oxoacyl-[acyl-carrier-protein] synthase II: Hbal_1302, Hbal_1937.
Step 10: 3-Oxooctanoyl-[acp] => (3R)-3-Hydroxyoctanoyl-[acyl-carrier protein]. (3R)-3-Hydroxyoctanoyl-[acyl-carrier protein] + NADP+ <=> 3-Oxooctanoyl-[acp] + NADPH + H+ (R04536, EC 1.1.1.100). Catalysed by 3-oxoacyl-[acyl-carrier protein] reductase: Hbal_1301, Hbal_1939, Hbal_2769.
Step 11: (3R)-3-Hydroxyoctanoyl-[acyl-carrier protein] => trans-Oct-2-enoyl-[acp]. (3R)-3-Hydroxyoctanoyl-[acyl-carrier protein] <=> trans-Oct-2-enoyl-[acp] + H2O (R04537, EC 4.2.1.59). Catalysed by 3-hydroxyacyl-[acyl-carrier protein] dehydratase / trans-2-decenoyl-[acyl-carrier protein] isomerase: Hbal_3055.
Step 12: trans-Oct-2-enoyl-[acp] => Octanoyl-[acp]. Octanoyl-[acp] + NAD+ <=> trans-Oct-2-enoyl-[acp] + NADH + H+ (R04958, EC 1.3.1.9). Catalysed by enoyl-[acyl-carrier protein] reductase I: Hbal_3076. Alternatively: Octanoyl-[acp] + NADP+ <=> trans-Oct-2-enoyl-[acp] + NADPH + H+ (R04959, EC 1.3.1.10). Catalysed by enoyl-[acyl-carrier protein] reductase I: Hbal_3076.
Step 13: Octanoyl-[acp] + Malonyl-[acyl-carrier protein] => 3-Oxodecanoyl-[acp]. Octanoyl-[acp] + Malonyl-[acyl-carrier protein] <=> 3-Oxodecanoyl-[acp] + CO2 + Acyl-carrier protein (R04960, EC 2.3.1.179, 2.3.1.41). Catalysed by 3-oxoacyl-[acyl-carrier-protein] synthase I: Hbal_1299, Hbal_2898, Hbal_3056; 3-oxoacyl-[acyl-carrier-protein] synthase II: Hbal_1302, Hbal_1937.
Step 14: 3-Oxodecanoyl-[acp] => (3R)-3-Hydroxydecanoyl-[acyl-carrier protein]. (3R)-3-Hydroxydecanoyl-[acyl-carrier protein] + NADP+ <=> 3-Oxodecanoyl-[acp] + NADPH (R04534, EC 1.1.1.100). Catalysed by 3-oxoacyl-[acyl-carrier protein] reductase: Hbal_1301, Hbal_1939, Hbal_2769.
Step 15: (3R)-3-Hydroxydecanoyl-[acyl-carrier protein] => trans-Dec-2-enoyl-[acp]. (3R)-3-Hydroxydecanoyl-[acyl-carrier protein] <=> trans-Dec-2-enoyl-[acp] + H2O (R04535, EC 4.2.1.59). Catalysed by 3-hydroxyacyl-[acyl-carrier protein] dehydratase / trans-2-decenoyl-[acyl-carrier protein] isomerase: Hbal_3055.
Step 16: trans-Dec-2-enoyl-[acp] => Decanoyl-[acp]. Decanoyl-[acp] + NAD+ <=> trans-Dec-2-enoyl-[acp] + NADH + H+ (R04961, EC 1.3.1.9). Catalysed by enoyl-[acyl-carrier protein] reductase I: Hbal_3076. Alternatively: Decanoyl-[acp] + NADP+ <=> trans-Dec-2-enoyl-[acp] + NADPH + H+ (R04962, EC 1.3.1.10). Catalysed by enoyl-[acyl-carrier protein] reductase I: Hbal_3076.
Step 17: Decanoyl-[acp] + Malonyl-[acyl-carrier protein] => 3-Oxododecanoyl-[acp]. Decanoyl-[acp] + Malonyl-[acyl-carrier protein] <=> 3-Oxododecanoyl-[acp] + CO2 + Acyl-carrier protein (R04963, EC 2.3.1.179, 2.3.1.41). Catalysed by 3-oxoacyl-[acyl-carrier-protein] synthase I: Hbal_1299, Hbal_2898, Hbal_3056; 3-oxoacyl-[acyl-carrier-protein] synthase II: Hbal_1302, Hbal_1937.
Step 18: 3-Oxododecanoyl-[acp] => (3R)-3-Hydroxydodecanoyl-[acyl-carrier protein]. (3R)-3-Hydroxydodecanoyl-[acyl-carrier protein] + NADP+ <=> 3-Oxododecanoyl-[acp] + NADPH + H+ (R04964, EC 1.1.1.100). Catalysed by 3-oxoacyl-[acyl-carrier protein] reductase: Hbal_1301, Hbal_1939, Hbal_2769.
Step 19: (3R)-3-Hydroxydodecanoyl-[acyl-carrier protein] => trans-Dodec-2-enoyl-[acp]. (3R)-3-Hydroxydodecanoyl-[acyl-carrier protein] <=> trans-Dodec-2-enoyl-[acp] + H2O (R04965, EC 4.2.1.59). Catalysed by 3-hydroxyacyl-[acyl-carrier protein] dehydratase / trans-2-decenoyl-[acyl-carrier protein] isomerase: Hbal_3055.
Step 20: trans-Dodec-2-enoyl-[acp] => Dodecanoyl-[acyl-carrier protein]. Dodecanoyl-[acyl-carrier protein] + NAD+ <=> trans-Dodec-2-enoyl-[acp] + NADH + H+ (R04724, EC 1.3.1.9). Catalysed by enoyl-[acyl-carrier protein] reductase I: Hbal_3076. Alternatively: Dodecanoyl-[acyl-carrier protein] + NADP+ <=> trans-Dodec-2-enoyl-[acp] + NADPH + H+ (R04725, EC 1.3.1.10). Catalysed by enoyl-[acyl-carrier protein] reductase I: Hbal_3076.
Step 21: Dodecanoyl-[acyl-carrier protein] + Malonyl-[acyl-carrier protein] => 3-Oxotetradecanoyl-[acp]. Dodecanoyl-[acyl-carrier protein] + Malonyl-[acyl-carrier protein] <=> 3-Oxotetradecanoyl-[acp] + CO2 + Acyl-carrier protein (R04726, EC 2.3.1.179, 2.3.1.41). Catalysed by 3-oxoacyl-[acyl-carrier-protein] synthase I: Hbal_1299, Hbal_2898, Hbal_3056; 3-oxoacyl-[acyl-carrier-protein] synthase II: Hbal_1302, Hbal_1937.
Step 22: 3-Oxotetradecanoyl-[acp] => (3R)-3-Hydroxytetradecanoyl-[acyl-carrier protein]. (3R)-3-Hydroxytetradecanoyl-[acyl-carrier protein] + NADP+ <=> 3-Oxotetradecanoyl-[acp] + NADPH + H+ (R04566, EC 1.1.1.100). Catalysed by 3-oxoacyl-[acyl-carrier protein] reductase: Hbal_1301, Hbal_1939, Hbal_2769.
Step 23: (3R)-3-Hydroxytetradecanoyl-[acyl-carrier protein] => trans-Tetradec-2-enoyl-[acp]. (3R)-3-Hydroxytetradecanoyl-[acyl-carrier protein] <=> trans-Tetradec-2-enoyl-[acp] + H2O (R04568, EC 4.2.1.59). Catalysed by 3-hydroxyacyl-[acyl-carrier protein] dehydratase / trans-2-decenoyl-[acyl-carrier protein] isomerase: Hbal_3055.
Step 24: trans-Tetradec-2-enoyl-[acp] => Tetradecanoyl-[acp]. Tetradecanoyl-[acp] + NAD+ <=> trans-Tetradec-2-enoyl-[acp] + NADH + H+ (R04966, EC 1.3.1.9). Catalysed by enoyl-[acyl-carrier protein] reductase I: Hbal_3076. Alternatively: Tetradecanoyl-[acp] + NADP+ <=> trans-Tetradec-2-enoyl-[acp] + NADPH + H+ (R04967, EC 1.3.1.10). Catalysed by enoyl-[acyl-carrier protein] reductase I: Hbal_3076.
Step 25: Tetradecanoyl-[acp] + Malonyl-[acyl-carrier protein] => 3-Oxohexadecanoyl-[acp]. Tetradecanoyl-[acp] + Malonyl-[acyl-carrier protein] <=> 3-Oxohexadecanoyl-[acp] + CO2 + Acyl-carrier protein (R04968, EC 2.3.1.179, 2.3.1.41). Catalysed by 3-oxoacyl-[acyl-carrier-protein] synthase I: Hbal_1299, Hbal_2898, Hbal_3056; 3-oxoacyl-[acyl-carrier-protein] synthase II: Hbal_1302, Hbal_1937.
Step 26: 3-Oxohexadecanoyl-[acp] => (3R)-3-Hydroxypalmitoyl-[acyl-carrier protein]. (3R)-3-Hydroxypalmitoyl-[acyl-carrier protein] + NADP+ <=> 3-Oxohexadecanoyl-[acp] + NADPH + H+ (R04543, EC 1.1.1.100). Catalysed by 3-oxoacyl-[acyl-carrier protein] reductase: Hbal_1301, Hbal_1939, Hbal_2769.
Step 27: (3R)-3-Hydroxypalmitoyl-[acyl-carrier protein] => trans-Hexadec-2-enoyl-[acp]. (3R)-3-Hydroxypalmitoyl-[acyl-carrier protein] <=> trans-Hexadec-2-enoyl-[acp] + H2O (R04544, EC 4.2.1.59). Catalysed by 3-hydroxyacyl-[acyl-carrier protein] dehydratase / trans-2-decenoyl-[acyl-carrier protein] isomerase: Hbal_3055.
Step 28: trans-Hexadec-2-enoyl-[acp] => Hexadecanoyl-[acp]. Hexadecanoyl-[acp] + NAD+ <=> trans-Hexadec-2-enoyl-[acp] + NADH + H+ (R04969, EC 1.3.1.9). Catalysed by enoyl-[acyl-carrier protein] reductase I: Hbal_3076. Alternatively: Hexadecanoyl-[acp] + NADP+ <=> trans-Hexadec-2-enoyl-[acp] + NADPH + H+ (R04970, EC 1.3.1.10). Catalysed by enoyl-[acyl-carrier protein] reductase I: Hbal_3076.

Reaction sequence 2 (genes listed for only part of it)
Step 1: Palmitoyl-CoA => trans-Hexadec-2-enoyl-CoA. Palmitoyl-CoA + FAD <=> trans-Hexadec-2-enoyl-CoA + FADH2 (R01279, EC 1.3.8.7). Catalysed by acyl-CoA dehydrogenase: Hbal_2840.
Step 2: trans-Hexadec-2-enoyl-CoA <=> (S)-3-Hydroxyhexadecanoyl-CoA. (S)-3-Hydroxyhexadecanoyl-CoA <=> trans-Hexadec-2-enoyl-CoA + H2O (R04738, EC 4.2.1.17). Catalysed by 3-hydroxyacyl-CoA dehydrogenase / enoyl-CoA hydratase / 3-hydroxybutyryl-CoA epimerase: Hbal_0931.
Step 3: (S)-3-Hydroxyhexadecanoyl-CoA <=> 3-Oxopalmitoyl-CoA. (S)-3-Hydroxyhexadecanoyl-CoA + NAD+ <=> 3-Oxopalmitoyl-CoA + NADH + H+ (R04737, EC 1.1.1.35). Catalysed by 3-hydroxyacyl-CoA dehydrogenase / enoyl-CoA hydratase / 3-hydroxybutyryl-CoA epimerase: Hbal_0931.
Step 4: 3-Oxopalmitoyl-CoA <=> Tetradecanoyl-CoA + Acetyl-CoA. Tetradecanoyl-CoA + Acetyl-CoA <=> CoA + 3-Oxopalmitoyl-CoA (R03991, EC 2.3.1.16). Catalysed by acetyl-CoA acyltransferase: Hbal_2835.
Step 5: Tetradecanoyl-CoA => trans-Tetradec-2-enoyl-CoA. Tetradecanoyl-CoA + FAD <=> trans-Tetradec-2-enoyl-CoA + FADH2 (R03990, EC 1.3.8.7). Catalysed by acyl-CoA dehydrogenase: Hbal_2840.
Step 6: trans-Tetradec-2-enoyl-CoA <=> (S)-3-Hydroxytetradecanoyl-CoA. (S)-3-Hydroxytetradecanoyl-CoA <=> trans-Tetradec-2-enoyl-CoA + H2O (R04740, EC 4.2.1.17). Catalysed by 3-hydroxyacyl-CoA dehydrogenase / enoyl-CoA hydratase / 3-hydroxybutyryl-CoA epimerase: Hbal_0931.
Step 7: (S)-3-Hydroxytetradecanoyl-CoA <=> 3-Oxotetradecanoyl-CoA. (S)-3-Hydroxytetradecanoyl-CoA + NAD+ <=> 3-Oxotetradecanoyl-CoA + NADH (R04739, EC 1.1.1.35). Catalysed by 3-hydroxyacyl-CoA dehydrogenase / enoyl-CoA hydratase / 3-hydroxybutyryl-CoA epimerase: Hbal_0931.
Step 8: 3-Oxotetradecanoyl-CoA <=> Lauroyl-CoA + Acetyl-CoA. Lauroyl-CoA + Acetyl-CoA <=> CoA + 3-Oxotetradecanoyl-CoA (R03858, EC 2.3.1.16). Catalysed by acetyl-CoA acyltransferase: Hbal_2835.
Step 9: Lauroyl-CoA => 2-trans-Dodecenoyl-CoA. Lauroyl-CoA + FAD <=> 2-trans-Dodecenoyl-CoA + FADH2 (R03857, EC 1.3.8.7). Catalysed by acyl-CoA dehydrogenase: Hbal_2840.
Step 10: 2-trans-Dodecenoyl-CoA <=> (S)-3-Hydroxydodecanoyl-CoA. (S)-3-Hydroxydodecanoyl-CoA <=> 2-trans-Dodecenoyl-CoA + H2O (R04170, EC 4.2.1.17). Catalysed by 3-hydroxyacyl-CoA dehydrogenase / enoyl-CoA hydratase / 3-hydroxybutyryl-CoA epimerase: Hbal_0931.
Step 11: (S)-3-Hydroxydodecanoyl-CoA <=> 3-Oxododecanoyl-CoA. (S)-3-Hydroxydodecanoyl-CoA + NAD+ <=> 3-Oxododecanoyl-CoA + NADH + H+ (R04741, EC 1.1.1.35). Catalysed by 3-hydroxyacyl-CoA dehydrogenase / enoyl-CoA hydratase / 3-hydroxybutyryl-CoA epimerase: Hbal_0931.
Step 12: 3-Oxododecanoyl-CoA <=> Decanoyl-CoA + Acetyl-CoA. Decanoyl-CoA + Acetyl-CoA <=> CoA + 3-Oxododecanoyl-CoA (R04742, EC 2.3.1.16). Catalysed by acetyl-CoA acyltransferase: Hbal_2835.
Step 13: Decanoyl-CoA => trans-Dec-2-enoyl-CoA. Decanoyl-CoA + FAD <=> trans-Dec-2-enoyl-CoA + FADH2 (R04754, EC 1.3.8.7). Catalysed by acyl-CoA dehydrogenase: Hbal_2840.
Step 14: trans-Dec-2-enoyl-CoA <=> (S)-Hydroxydecanoyl-CoA. (S)-Hydroxydecanoyl-CoA <=> trans-Dec-2-enoyl-CoA + H2O (R04744, EC 4.2.1.17). Catalysed by 3-hydroxyacyl-CoA dehydrogenase / enoyl-CoA hydratase / 3-hydroxybutyryl-CoA epimerase: Hbal_0931.
Step 15: (S)-Hydroxydecanoyl-CoA <=> 3-Oxodecanoyl-CoA. Reaction R04743. No gene is listed for this step.
Step 16: 3-Oxodecanoyl-CoA <=> Octanoyl-CoA + Acetyl-CoA. Octanoyl-CoA + Acetyl-CoA <=> CoA + 3-Oxodecanoyl-CoA (R03778, EC 2.3.1.16). Catalysed by acetyl-CoA acyltransferase: Hbal_2835.
Step 17: Octanoyl-CoA => trans-Oct-2-enoyl-CoA. Octanoyl-CoA + FAD <=> trans-Oct-2-enoyl-CoA + FADH2 (R03777, EC 1.3.8.7). Catalysed by acyl-CoA dehydrogenase: Hbal_2840.
Step 18: trans-Oct-2-enoyl-CoA <=> (S)-3-Hydroxyoctanoyl-CoA. (S)-3-Hydroxyoctanoyl-CoA <=> trans-Oct-2-enoyl-CoA + H2O (R04746, EC 4.2.1.17). Catalysed by 3-hydroxyacyl-CoA dehydrogenase / enoyl-CoA hydratase / 3-hydroxybutyryl-CoA epimerase: Hbal_0931.
Step 19: (S)-3-Hydroxyoctanoyl-CoA <=> 3-Oxooctanoyl-CoA. (S)-3-Hydroxyoctanoyl-CoA + NAD+ <=> 3-Oxooctanoyl-CoA + NADH + H+ (R04745, EC 1.1.1.35). Catalysed by 3-hydroxyacyl-CoA dehydrogenase / enoyl-CoA hydratase / 3-hydroxybutyryl-CoA epimerase: Hbal_0931.
Step 20: 3-Oxooctanoyl-CoA <=> Hexanoyl-CoA + Acetyl-CoA. Hexanoyl-CoA + Acetyl-CoA <=> CoA + 3-Oxooctanoyl-CoA (R04747, EC 2.3.1.16). Catalysed by acetyl-CoA acyltransferase: Hbal_2835.
Step 21: Hexanoyl-CoA => trans-Hex-2-enoyl-CoA. Hexanoyl-CoA + FAD <=> trans-Hex-2-enoyl-CoA + FADH2 (R04751, EC 1.3.8.7). Catalysed by acyl-CoA dehydrogenase: Hbal_2840.
Step 22: trans-Hex-2-enoyl-CoA <=> (S)-Hydroxyhexanoyl-CoA. (S)-Hydroxyhexanoyl-CoA <=> trans-Hex-2-enoyl-CoA + H2O (R04749, EC 4.2.1.17). Catalysed by 3-hydroxyacyl-CoA dehydrogenase / enoyl-CoA hydratase / 3-hydroxybutyryl-CoA epimerase: Hbal_0931.
Step 23: (S)-Hydroxyhexanoyl-CoA <=> 3-Oxohexanoyl-CoA. (S)-Hydroxyhexanoyl-CoA + NAD+ <=> 3-Oxohexanoyl-CoA + NADH + H+ (R04748, EC 1.1.1.35). Catalysed by 3-hydroxyacyl-CoA dehydrogenase / enoyl-CoA hydratase / 3-hydroxybutyryl-CoA epimerase: Hbal_0931.
Step 24: 3-Oxohexanoyl-CoA <=> Butanoyl-CoA + Acetyl-CoA. Acetyl-CoA + Butanoyl-CoA <=> CoA + 3-Oxohexanoyl-CoA (R01177, EC 2.3.1.16, 2.3.1.9). Catalysed by acetyl-CoA C-acetyltransferase: Hbal_0930, Hbal_2198, Hbal_2835.
Step 25: Butanoyl-CoA <=> Crotonoyl-CoA. Butanoyl-CoA + FAD <=> FADH2 + Crotonoyl-CoA (R01175, EC 1.3.8.7). Catalysed by acyl-CoA dehydrogenase: Hbal_2840.
Step 26: Crotonoyl-CoA <=> (S)-3-Hydroxybutanoyl-CoA. (S)-3-Hydroxybutanoyl-CoA <=> Crotonoyl-CoA + H2O (R03026, EC 4.2.1.17). Catalysed by 3-hydroxyacyl-CoA dehydrogenase / enoyl-CoA hydratase / 3-hydroxybutyryl-CoA epimerase: Hbal_0931.
Step 27: (S)-3-Hydroxybutanoyl-CoA <=> Acetoacetyl-CoA. (S)-3-Hydroxybutanoyl-CoA + NAD+ <=> Acetoacetyl-CoA + NADH + H+ (R01975, EC 1.1.1.35). Catalysed by 3-hydroxyacyl-CoA dehydrogenase / enoyl-CoA hydratase / 3-hydroxybutyryl-CoA epimerase: Hbal_0931.
Step 28: Acetoacetyl-CoA <=> Acetyl-CoA. 2 Acetyl-CoA <=> CoA + Acetoacetyl-CoA (R00238, EC 2.3.1.16, 2.3.1.9). Catalysed by acetyl-CoA C-acetyltransferase: Hbal_0930, Hbal_2198, Hbal_2835.

Reaction sequence 3 (genes listed for only part of it)
Step 1: Acetyl-CoA => Malonyl-CoA. ATP + Acetyl-CoA + HCO3- <=> ADP + Orthophosphate + Malonyl-CoA (R00742, EC 6.4.1.2). Catalysed by acetyl-CoA carboxylase, biotin carboxylase subunit: Hbal_1902; acetyl-CoA carboxylase carboxyl transferase subunit alpha: Hbal_0791; acetyl-CoA carboxylase carboxyl transferase subunit beta: Hbal_2343; acetyl-CoA carboxylase biotin carboxyl carrier protein: Hbal_1901.
Step 2: Malonyl-CoA => Malonyl-[acyl-carrier protein]. Malonyl-CoA + Acyl-carrier protein <=> CoA + Malonyl-[acyl-carrier protein] (R01626, EC 2.3.1.39). Catalysed by [acyl-carrier-protein] S-malonyltransferase: Hbal_1940.
Step 3: From the substrate of step 1: Acetyl-CoA => Acetyl-[acyl-carrier protein]. Reaction R01624. No gene is listed for this step.
Step 4: Acetyl-[acyl-carrier protein] + Malonyl-[acyl-carrier protein] => Acetoacetyl-[acp]. Reaction R04355 (Hbal_1299, Hbal_2898, Hbal_3056, Hbal_1302, Hbal_1937), as in step 1 of reaction sequence 1.
Alternative to steps 3-4: Acetyl-CoA + Malonyl-[acyl-carrier protein] => Acetoacetyl-[acp]. Acetyl-CoA + Malonyl-[acyl-carrier protein] <=> Acetoacetyl-[acp] + CoA + CO2 (R10707, EC 2.3.1.180). Catalysed by 3-oxoacyl-[acyl-carrier-protein] synthase III: Hbal_1385, Hbal_2902.

Further reactions
Hexadecanoic acid => Palmitoyl-CoA. ATP + Hexadecanoic acid + CoA <=> AMP + Palmitoyl-CoA + Diphosphate (R01280, EC 6.2.1.3). Catalysed by long-chain-fatty-acid---CoA ligase: Hbal_2325, Hbal_2861.
Hexadecanoyl-[acp] => 3-Oxostearoyl-[acp]. Hexadecanoyl-[acp] + Malonyl-[acyl-carrier protein] <=> 3-Oxostearoyl-[acp] + Acyl-carrier protein + CO2 (R07762, EC 2.3.1.179, 2.3.1.41). Catalysed by 3-oxoacyl-[acyl-carrier-protein] synthase I: Hbal_1299, Hbal_2898, Hbal_3056; 3-oxoacyl-[acyl-carrier-protein] synthase II: Hbal_1302, Hbal_1937.
3-Oxostearoyl-[acp] => (3R)-3-Hydroxyoctadecanoyl-[acyl-carrier protein]. 3-Oxostearoyl-[acp] + NADPH + H+ <=> (3R)-3-Hydroxyoctadecanoyl-[acyl-carrier protein] + NADP+ (R07763, EC 1.1.1.100). Catalysed by 3-oxoacyl-[acyl-carrier protein] reductase: Hbal_1301, Hbal_1939, Hbal_2769.
(2E)-Octadecenoyl-[acp] => Octadecanoyl-[acyl-carrier protein]. (2E)-Octadecenoyl-[acp] + NADH + H+ <=> Octadecanoyl-[acyl-carrier protein] + NAD+ (R07765, EC 1.3.1.9). Catalysed by enoyl-[acyl-carrier protein] reductase I: Hbal_3076.

The pathway described above: Fatty acid metabolism - Hirschia baltica
KEGG pathway hba01212
Class: Pathway map

Modules complete in this genome
beta-Oxidation, acyl-CoA synthesis (M00086)
Fatty acid biosynthesis, initiation (M00082)
Fatty acid biosynthesis, elongation (M00083)
beta-Oxidation (M00087)

Related pathways
Citrate cycle (TCA cycle)
